ethanol degradation II in Phycisphaera mikurensis
Subsystem of Phycisphaera-mikurensis (paromita98/RECONSTRUCTION-OF-GENOME-SCALE-METABOLIC-MODEL), a genome-scale metabolic model of Phycisphaera mikurensis. It holds 43 reactions and 4 genes.

1. 2,5-dioxopentanoate:NADP+ 5-oxidoreductase, EC 1.2.1.26
   H2O + NADP + 2,5-Dioxopentanoate <-> 2 H+ + 2-Oxoglutarate + NADPH  (cytosol)
   Genes: NC_017080_1_1053940_1055418 or NC_017080_1_3040676_3042100

2. Ethanol:NAD+ oxidoreductase, EC 1.1.1.1
   NAD + Ethanol <-> H+ + NADH + Acetaldehyde  (cytosol)

3. Acetaldehyde:NAD+ oxidoreductase, EC 1.2.1.3, 1.1.1.70
   H2O + NAD + Acetaldehyde -> 2 H+ + NADH + Acetate  (cytosol)
   Genes: NC_017080_1_3040676_3042100

4. Acetate:CoA ligase (AMP-forming), EC 6.2.1.1
   ATP + CoA + Acetate -> H+ + AMP + PPi + Acetyl-CoA  (cytosol)
   Genes: NC_017080_1_2663486_2665486

5. ATP:acetate adenylyltransferase, EC 6.2.1.1
   ATP + Acetate -> PPi + Acetyl adenylate  (cytosol)
   Genes: NC_017080_1_2663486_2665486

6. acetyl adenylate:CoA acetyltransferase, EC 6.2.1.1
   CoA + Acetyl adenylate -> H+ + AMP + Acetyl-CoA  (cytosol)
   Genes: NC_017080_1_2663486_2665486

7. 3-aminopropanal:NAD+ oxidoreductase, EC 1.2.1.3, 1.1.1.70
   2 H+ + NADH + beta-Alanine <-> H2O + NAD + 3-Aminopropanal  (cytosol)
   Genes: NC_017080_1_3040676_3042100

8. Glycerol:NAD+ oxidoreductase, EC 1.1.1.1
   NAD + Glycerol <-> H+ + NADH + D-Glyceraldehyde  (cytosol)

9. D-Glyceraldehyde:NAD+ oxidoreductase, EC 1.2.1.3, 1.1.1.70
   H2O + NAD + D-Glyceraldehyde -> 2 H+ + NADH + Glycerate  (cytosol)
   Genes: NC_017080_1_3040676_3042100

10. 4-Aminobutyraldehyde:NAD+ oxidoreductase, EC 1.2.1.3, 1.1.1.70
   H2O + NADP + 4-Aminobutanal -> 2 H+ + NADPH + GABA  (cytosol)
   Genes: NC_017080_1_3040676_3042100

11. Retinol:NAD+ oxidoreductase, EC 1.1.1.1
   NAD + Retinol <-> H+ + NADH + Retinal  (cytosol)

12. Propane-1,3-diol:NAD+ 1-oxidoreductase, EC 1.1.1.1
   H+ + NADH + Propanal <-> NAD + Optal  (cytosol)

13. 4-aminobutanal:NAD+ 1-oxidoreductase, EC 1.2.1.3, 1.1.1.70
   H2O + NAD + 4-Aminobutanal -> 2 H+ + NADH + GABA  (cytosol)
   Genes: NC_017080_1_3040676_3042100

14. Phenylethylalcohol:NAD+ oxidoreductase, EC 1.1.1.1
   NAD + 2-phenylethanol <-> H+ + NADH + alpha-Tolualdehyde  (cytosol)

15. Indole-3-acetaldehyde:NAD+ oxidoreductase, EC 1.2.1.3, 1.1.1.70
   H2O + NAD + Indoleacetaldehyde <-> 2 H+ + NADH + Indoleacetate  (cytosol)
   Genes: NC_017080_1_3040676_3042100

16. 2-Propyn-1-al:NAD+ oxidoreductase, EC 1.2.1.3, 1.1.1.70
   H2O + NAD + 2-Propyn-1-al <-> 2 H+ + NADH + Propynoate  (cytosol)
   Genes: NC_017080_1_3040676_3042100

17. D-Glucuronolactone:NAD+ oxidoreductase, EC 1.2.1.3, 1.1.1.70
   2 H2O + NAD + Glucurone -> 3 H+ + NADH + D-Glucarate  (cytosol)
   Genes: NC_017080_1_3040676_3042100

18. 4-Trimethylammoniobutanal:NAD+ 1-oxidoreductase, EC 1.2.1.47
   H2O + NAD + 4-Trimethylammoniobutanal <-> 2 H+ + NADH + gamma-butyrobetaine  (cytosol)
   Genes: NC_017080_1_3040676_3042103

19. 3,4-Dihydroxyphenylacetaldehyde:NAD+ oxidoreductase, EC 1.2.1.3, 1.1.1.70
   H2O + NAD + Protocatechuatealdehyde <-> 2 H+ + NADH + Homoprotocatechuate  (cytosol)
   Genes: NC_017080_1_3040676_3042100

20. (S)-Methylmalonate semialdehyde:NAD+ oxidoreductase, EC 1.2.1.3, 1.1.1.70
   H2O + NAD + 3-Oxo-2-methylpropanoate <-> 2 H+ + NADH + Methylmalonate  (cytosol)
   Genes: NC_017080_1_3040676_3042100

21. Imidazole acetaldehyde:NAD+ oxidoreductase, EC 1.2.1.3, 1.1.1.70
   H2O + NAD + Imidazole acetaldehyde <-> 2 H+ + NADH + 4-Imidazoleacetate  (cytosol)
   Genes: NC_017080_1_3040676_3042100

22. 4-Hydroxyphenylethanol:NAD+ oxidoreductase, EC 1.1.1.1
   NAD + Tyrosol <-> H+ + NADH + 4-Hydroxyphenylacetaldehyde  (cytosol)

23. rxn03282, EC 1.1.1.1
   NAD + 5beta-Cholestane-3alpha,7alpha,26-triol <-> H+ + NADH + 3alpha,7alpha-Dihydroxy-5beta-cholestan-26-al  (cytosol)

24. 3alpha,7alpha-Dihydroxy-5beta-cholestan-26-al:NAD+ oxidoreductase, EC 1.2.1.3, 1.1.1.70
   H2O + NAD + 3alpha,7alpha-Dihydroxy-5beta-cholestan-26-al <-> 2 H+ + NADH + 3alpha,7alpha-Dihydroxy-5beta-cholestanate  (cytosol)
   Genes: NC_017080_1_3040676_3042100

25. 3,4-Dihydroxyphenylethyleneglycol:NAD+ oxidoreductase, EC 1.1.1.1
   NAD + 3,4-Dihydroxyphenylethyleneglycol <-> H+ + NADH + 3,4-Dihydroxymandelaldehyde  (cytosol)

26. 3,4-Dihydroxymandelaldehyde:NAD+ oxidoreductase, EC 1.2.1.3, 1.1.1.70
   H2O + NAD + 3,4-Dihydroxymandelaldehyde <-> 2 H+ + NADH + Dihydroxymandelic acid  (cytosol)
   Genes: NC_017080_1_3040676_3042100

27. 3-Methoxy-4-hydroxyphenylglycolaldehyde:NAD+ oxidoreductase, EC 1.2.1.3, 1.1.1.70
   H2O + NAD + 3-Methoxy-4-hydroxyphenylglycolaldehyde <-> 2 H+ + NADH + Vanillylmandelic acid  (cytosol)
   Genes: NC_017080_1_3040676_3042100

28. 5-Hydroxyindoleacetaldehyde:NAD+ oxidoreductase, EC 1.2.1.3, 1.1.1.70
   H2O + NAD + 5-Hydroxyindoleacetaldehyde <-> 2 H+ + NADH + 5-Hydroxyindoleacetate  (cytosol)
   Genes: NC_017080_1_3040676_3042100

29. N4-Acetylaminobutanal:NAD+ oxidoreductase, EC 1.2.1.3, 1.1.1.70
   H2O + NAD + N4-Acetylaminobutanal <-> 2 H+ + NADH + 4-Acetamidobutanoate  (cytosol)
   Genes: NC_017080_1_3040676_3042100

30. Chloroacetaldehyde:NAD+ oxidoreductase, EC 1.2.1.3, 1.1.1.70
   H2O + NAD + 2-Chloroethanal <-> 2 H+ + NADH + Chloroacetic acid  (cytosol)
   Genes: NC_017080_1_3040676_3042100

31. 3-Methylbutanol:NAD(P) oxidoreductase, EC 1.1.1.1
   NAD + Isoamyl alcohol <-> H+ + NADH + 3-Methylbutanal  (cytosol)

32. Aldehyde:NAD+ oxidoreductase, EC 1.2.1.3, 1.1.1.70
   H2O + NAD + Perillaldehyde <-> 2 H+ + NADH + Perillic acid  (cytosol)
   Genes: NC_017080_1_3040676_3042100

33. 1-hydroxymethylnaphthalene:NAD+ oxidoreductase, EC 1.1.1.1
   NAD + 1-Naphthalenemethanol <-> H+ + NADH + 1-Naphthaldehyde  (cytosol)

34. (2-naphthyl)methanol:NAD+ oxidoreductase, EC 1.1.1.1
   NAD + (2-Naphthyl)methanol <-> H+ + NADH + 2-Naphthaldehyde  (cytosol)

35. Trichloroethanol:NAD+ oxidoreductase, EC 1.1.1.1
   H+ + NADH + Chloral hydrate -> H2O + NAD + Trichloroethanol  (cytosol)

36. 1-octanal dehydrogenase (NAD+), EC 1.2.1.3, 1.1.1.70
   H2O + NAD + octanal <-> 2 H+ + NADH + octanoate  (cytosol)
   Genes: NC_017080_1_3040676_3042100

37. fatty aldehyde dehydrogenase, EC 1.2.1.3, 1.1.1.70
   H2O + NAD + 1-Octanal <-> 2 H+ + NADH + octanoate  (cytosol)
   Genes: NC_017080_1_3040676_3042100

38. alcophosphamide:NAD+ oxidoreductase, EC 1.1.1.1
   H+ + NADH + Aldophosphamide <-> NAD + Alcophosphamide  (cytosol)

39. 2-phenyl-1,3-propanediol monocarbamate:NAD+ oxidoreductase, EC 1.1.1.1
   NAD + 2-Phenyl-1,3-propanediol monocarbamate <-> H+ + NADH + 3-Carbamoyl-2-phenylpropionaldehyde  (cytosol)

40. 4-hydroxy-5-phenyltetrahydro-1,3-oxazin-2-one:NAD+ oxidoreductase, EC 1.1.1.1
   NAD + 4-Hydroxy-5-phenyltetrahydro-1,3-oxazin-2-one <-> H+ + NADH + 5-Phenyl-1,3-oxazinane-2,4-dione  (cytosol)

41. trans-3-Chloro-2-propene-1-ol:NAD+ oxidoreductase, EC 1.1.1.1
   NAD + trans-3-Chloro-2-propene-1-ol <-> H+ + NADH + 3-Chloroallyl aldehyde  (cytosol)

42. cis-3-Chloro-2-propene-1-ol:NAD+ oxidoreductase, EC 1.1.1.1
   NAD + cis-3-Chloro-2-propene-1-ol <-> H+ + NADH + cis-3-Chloroallyl aldehyde  (cytosol)

43. 3-Butyn-1-al:NAD+ oxidoreductase, EC 1.2.1.3, 1.1.1.70
   H2O + NAD + 3-Butyn-1-al <-> 2 H+ + NADH + 3-Butynoate  (cytosol)
   Genes: NC_017080_1_3040676_3042100

Genes: NC_017080_1_2663486_2665486, NC_017080_1_1053940_1055418, NC_017080_1_3040676_3042100, NC_017080_1_3040676_3042103